Path2Models BMID000000140627: Zeatin biosynthesis
Organism: Buchnera aphidicola str. Ua (Uroleucon ambrosiae)
1 reaction and 1 gene.
The model assigns no subsystems; reactions are grouped by the KEGG pathway of their KEGG reaction, so a group may be only a fragment of its pathway. Arrows are two-way because the pipeline did not curate directions.

reaction | equation | compartment | EC | gene rule | PMID
delta2-isopentenyl-diphosphate:tRNA isopentenyltransferase | Dimethylallyl diphosphate + polynucleotide <=> diphosphate(3-) + tRNA containing 6-isopentenyladenosine | intracellular | 2.5.1.75, 2.5.1.8 | BUAMB_543 | -